Lysine biosynthesis in Blautia hansenii DSM 20583
Subsystem of . (ModelSEED/MicrobiomeNotebooks), a genome-scale metabolic model of Blautia hansenii DSM 20583. It holds 17 reactions and 9 genes.
The model file names no subsystems; reactions are grouped by the subsystem or pathway that their identifiers have in BiGG, VMH, KEGG or MetaCyc, so a group may be only a fragment of its pathway.

reaction | equation | compartment | EC | gene rule | PMID
rxn40037_c0: L-aspartate-4-semialdehyde hydro-lyase [adding pyruvate and cyclizing; (2S,4S)-4-hydroxy-2,3,4,5-tetrahydrodipicolinate-forming] | Pyruvate + L-Aspartate4-semialdehyde => H2O + H+ + (2S,4S)-4-Hydroxy-2,3,4,5-tetrahydrodipicolinate | cytosol | 4.3.3.7 | KPMKPI_13565 | -
rxn39452_c0: 2,3,4,5-tetrahydrodipicolinate:NADP+ 4-oxidoreductase | H2O + NADP + tetrahydrodipicolinate <=> NADPH + H+ + (2S,4S)-4-Hydroxy-2,3,4,5-tetrahydrodipicolinate | cytosol | - | KPMKPI_13560 | -
rxn39451_c0: 2,3,4,5-tetrahydrodipicolinate:NAD+ 4-oxidoreductase | H2O + NAD + tetrahydrodipicolinate <=> NADH + H+ + (2S,4S)-4-Hydroxy-2,3,4,5-tetrahydrodipicolinate | cytosol | 1.17.1.8 | KPMKPI_13560 | -
rxn01974_c0: LL-2,6-Diaminoheptanedioate 2-epimerase | LL-2,6-Diaminopimelate <=> meso-2,6-Diaminopimelate | cytosol | 5.1.1.7 | KPMKPI_00875 or KPMKPI_02300 | -
rxn02011_c0: UDP-N-acetylmuramoyl-L-alanyl-D-glutamate:(L)-meso-2,6-diaminoheptanedioate gamma-ligase (ADP-forming) | ATP + meso-2,6-Diaminopimelate + UDP-N-acetylmuramoyl-L-alanyl-D-glutamate => ADP + Phosphate + H+ + UDP-N-acetylmuramoyl-L-alanyl-D-gamma-glutamyl-meso-2-6-diaminopimelate | cytosol | 6.3.2.13 | KPMKPI_10945 | -
rxn03164_c0: UDP-N-acetylmuramoyl-L-alanyl-D-glutamyl-meso-2,6-diaminoheptanedioate:D-alanyl-D-alanine ligase(ADP-forming) | ATP + Ala-Ala + UDP-N-acetylmuramoyl-L-alanyl-D-gamma-glutamyl-meso-2-6-diaminopimelate => ADP + Phosphate + H+ + UDP-N-acetylmuramoyl-L-alanyl-D-glutamyl-6-carboxy-L-lysyl-D-alanyl- D-alanine | cytosol | 6.3.2.10, 6.3.2.15 | KPMKPI_01680 or KPMKPI_01680 | -
rxn01991_c0: meso-2,6-diaminoheptanedioate:NADP+ oxidoreductase (deaminating) | H2O + NADP + meso-2,6-Diaminopimelate <=> NADPH + NH3 + H+ + L-2-Amino-6-oxopimelate | cytosol | 1.4.1.16 | KPMKPI_04950 | -
rxn03012_c0: rxn03012 | L-2-Amino-6-oxopimelate => H2O + H+ + tetrahydrodipicolinate | cytosol | 3.5.99.- | - | -
rxn02929_c0: 2,3,4,5-Tetrahydrodipicolinate:NADP+ oxidoreductase | NADP + tetrahydrodipicolinate <=> NADPH + H+ + Dihydrodipicolinate | cytosol | 1.3.1.26 | KPMKPI_13560 | -
rxn03030_c0: Acetyl-CoA:L-2,3,4,5-tetrahydrodipicolinate N2-acetyltransferase | H2O + Acetyl-CoA + tetrahydrodipicolinate => CoA + L-2-Acetamido-6-oxopimelate | cytosol | 2.3.1.89 | - | -
rxn03086_c0: Acetyl-L,L-diaminopimelate aminotransferase | L-2-Acetamido-6-oxopimelate + L-Glutamate => N-acetyl-LL-2,6-diaminopimelate + 2-Oxoglutarate | cytosol | 2.6.1.- | - | -
rxn07441_c0: LL-2,6-diaminoheptanedioate:2-oxoglutarate aminotransferase | 2-Oxoglutarate + LL-2,6-Diaminopimelate => H2O + L-Glutamate + H+ + tetrahydrodipicolinate | cytosol | 2.6.1.83 | KPMKPI_13875 | -
rxn00202_c0: acetyl-CoA:2-oxoglutarate C-acetyltransferase (thioester-hydrolysing, carboxymethyl forming) | H2O + Acetyl-CoA + 2-Oxoglutarate => CoA + H+ + Homocitrate | cytosol | 2.3.3.14, 4.1.3.21 | - | -
rxn02466_c0: 2-Hydroxybutane-1,2,4-tricarboxylate hydro-lyase | Homocitrate => cis-Homoaconitate + H2O | cytosol | 4.2.1.114 | - | -
rxn03034_c0: Homoisocitrate hydro-lyase | H2O + cis-Homoaconitate => Homoisocitrate | cytosol | 4.2.1.114, 4.2.1.36 | - | -
rxn01972_c0: N6-Acetyl-LL-2,6-diaminoheptanedioate amidohydrolase | H2O + N-acetyl-LL-2,6-diaminopimelate => Acetate + LL-2,6-Diaminopimelate | cytosol | 3.5.1.47 | - | -
rxn00313_c0: meso-2,6-diaminoheptanedioate carboxy-lyase (L-lysine-forming) | H+ + meso-2,6-Diaminopimelate => CO2 + L-Lysine | cytosol | 4.1.1.20 | KPMKPI_05555 | -